# Probable lipid phosphate phosphatase PPAPDC3 (gene PPAPDC3, UniProt Q8NBV4, HMDBP07322, locus 9q34.13); also called Phosphatidic acid phosphatase type 2 domain-containing protein 3 (part 7 of 11)

Organism: Homo sapiens

## Associated metabolites
PA(20:5(5Z,8Z,11Z,14Z,16E)-OH(18)/16:0); PA(20:5(5Z,8Z,11Z,14Z,16E)-OH(18)/16:1(9Z)); PA(20:5(5Z,8Z,11Z,14Z,16E)-OH(18)/17:0); PA(20:5(5Z,8Z,11Z,14Z,16E)-OH(18)/18:0); PA(20:5(5Z,8Z,11Z,14Z,16E)-OH(18)/18:1(11Z)); PA(20:5(5Z,8Z,11Z,14Z,16E)-OH(18)/18:1(9Z)); PA(20:5(5Z,8Z,11Z,14Z,16E)-OH(18)/18:2(9Z,11Z)); PA(20:5(5Z,8Z,11Z,14Z,16E)-OH(18)/18:2(9Z,12Z)); PA(20:5(5Z,8Z,11Z,14Z,16E)-OH(18)/18:3(6Z,9Z,12Z)); PA(20:5(5Z,8Z,11Z,14Z,16E)-OH(18)/18:3(9Z,12Z,15Z)); PA(20:5(5Z,8Z,11Z,14Z,16E)-OH(18)/18:4(6Z,9Z,12Z,15Z)); PA(20:5(5Z,8Z,11Z,14Z,16E)-OH(18)/19:0); PA(20:5(5Z,8Z,11Z,14Z,16E)-OH(18)/19:2(10Z,13Z)); PA(20:5(5Z,8Z,11Z,14Z,16E)-OH(18)/20:0); PA(20:5(5Z,8Z,11Z,14Z,16E)-OH(18)/20:1(11Z)); PA(20:5(5Z,8Z,11Z,14Z,16E)-OH(18)/20:2(11Z,14Z)); PA(20:5(5Z,8Z,11Z,14Z,16E)-OH(18)/20:3(5Z,8Z,11Z)); PA(20:5(5Z,8Z,11Z,14Z,16E)-OH(18)/20:3(8Z,11Z,14Z)); PA(20:5(5Z,8Z,11Z,14Z,16E)-OH(18)/20:4(5Z,8Z,11Z,14Z)); PA(20:5(5Z,8Z,11Z,14Z,16E)-OH(18)/20:4(8Z,11Z,14Z,17Z)); PA(20:5(5Z,8Z,11Z,14Z,16E)-OH(18)/20:5(5Z,8Z,11Z,14Z,17Z)); PA(20:5(5Z,8Z,11Z,14Z,16E)-OH(18)/21:0); PA(20:5(5Z,8Z,11Z,14Z,16E)-OH(18)/22:0); PA(20:5(5Z,8Z,11Z,14Z,16E)-OH(18)/22:1(13Z)); PA(20:5(5Z,8Z,11Z,14Z,16E)-OH(18)/22:2(13Z,16Z)); PA(20:5(5Z,8Z,11Z,14Z,16E)-OH(18)/22:4(7Z,10Z,13Z,16Z)); PA(20:5(5Z,8Z,11Z,14Z,16E)-OH(18)/22:5(4Z,7Z,10Z,13Z,16Z)); PA(20:5(5Z,8Z,11Z,14Z,16E)-OH(18)/22:5(7Z,10Z,13Z,16Z,19Z)); PA(20:5(5Z,8Z,11Z,14Z,16E)-OH(18)/22:6(4Z,7Z,10Z,13Z,16Z,19Z)); PA(20:5(5Z,8Z,11Z,14Z,16E)-OH(18)/24:0); PA(20:5(5Z,8Z,11Z,14Z,16E)-OH(18)/24:1(15Z)); PA(20:5(5Z,8Z,11Z,14Z,16E)-OH(18)/2:0); PA(20:5(5Z,8Z,11Z,14Z,16E)-OH(18)/8:0); PA(20:5(5Z,8Z,11Z,14Z,16E)-OH(18)/a-13:0); PA(20:5(5Z,8Z,11Z,14Z,16E)-OH(18)/a-15:0); PA(20:5(5Z,8Z,11Z,14Z,16E)-OH(18)/a-17:0); PA(20:5(5Z,8Z,11Z,14Z,16E)-OH(18)/a-21:0); PA(20:5(5Z,8Z,11Z,14Z,16E)-OH(18)/a-25:0); PA(20:5(5Z,8Z,11Z,14Z,16E)-OH(18)/i-12:0); PA(20:5(5Z,8Z,11Z,14Z,16E)-OH(18)/i-13:0); PA(20:5(5Z,8Z,11Z,14Z,16E)-OH(18)/i-14:0); PA(20:5(5Z,8Z,11Z,14Z,16E)-OH(18)/i-15:0); PA(20:5(5Z,8Z,11Z,14Z,16E)-OH(18)/i-16:0); PA(20:5(5Z,8Z,11Z,14Z,16E)-OH(18)/i-17:0); PA(20:5(5Z,8Z,11Z,14Z,16E)-OH(18)/i-18:0); PA(20:5(5Z,8Z,11Z,14Z,16E)-OH(18)/i-19:0); PA(20:5(5Z,8Z,11Z,14Z,16E)-OH(18)/i-20:0); PA(20:5(5Z,8Z,11Z,14Z,16E)-OH(18)/i-21:0); PA(20:5(5Z,8Z,11Z,14Z,16E)-OH(18)/i-22:0); PA(20:5(5Z,8Z,11Z,14Z,16E)-OH(18)/i-24:0); PA(20:5(5Z,8Z,11Z,14Z,16E)-OH(18)/P-16:0); PA(20:5(5Z,8Z,11Z,14Z,16E)-OH(18R)/10:0); PA(20:5(5Z,8Z,11Z,14Z,16E)-OH(18R)/12:0); PA(20:5(5Z,8Z,11Z,14Z,16E)-OH(18R)/13:0); PA(20:5(5Z,8Z,11Z,14Z,16E)-OH(18R)/14:0); PA(20:5(5Z,8Z,11Z,14Z,16E)-OH(18R)/14:1(9Z)); PA(20:5(5Z,8Z,11Z,14Z,16E)-OH(18R)/15:0); PA(20:5(5Z,8Z,11Z,14Z,16E)-OH(18R)/16:0); PA(20:5(5Z,8Z,11Z,14Z,16E)-OH(18R)/16:1(9Z)); PA(20:5(5Z,8Z,11Z,14Z,16E)-OH(18R)/17:0); PA(20:5(5Z,8Z,11Z,14Z,16E)-OH(18R)/18:0); PA(20:5(5Z,8Z,11Z,14Z,16E)-OH(18R)/18:1(11Z)); PA(20:5(5Z,8Z,11Z,14Z,16E)-OH(18R)/18:1(9Z)); PA(20:5(5Z,8Z,11Z,14Z,16E)-OH(18R)/18:2(9Z,11Z)); PA(20:5(5Z,8Z,11Z,14Z,16E)-OH(18R)/18:2(9Z,12Z)); PA(20:5(5Z,8Z,11Z,14Z,16E)-OH(18R)/18:3(6Z,9Z,12Z)); PA(20:5(5Z,8Z,11Z,14Z,16E)-OH(18R)/18:3(9Z,12Z,15Z)); PA(20:5(5Z,8Z,11Z,14Z,16E)-OH(18R)/18:4(6Z,9Z,12Z,15Z)); PA(20:5(5Z,8Z,11Z,14Z,16E)-OH(18R)/19:0); PA(20:5(5Z,8Z,11Z,14Z,16E)-OH(18R)/19:2(10Z,13Z)); PA(20:5(5Z,8Z,11Z,14Z,16E)-OH(18R)/20:0); PA(20:5(5Z,8Z,11Z,14Z,16E)-OH(18R)/20:1(11Z)); PA(20:5(5Z,8Z,11Z,14Z,16E)-OH(18R)/20:2(11Z,14Z)); PA(20:5(5Z,8Z,11Z,14Z,16E)-OH(18R)/20:3(5Z,8Z,11Z)); PA(20:5(5Z,8Z,11Z,14Z,16E)-OH(18R)/20:3(8Z,11Z,14Z)); PA(20:5(5Z,8Z,11Z,14Z,16E)-OH(18R)/20:4(5Z,8Z,11Z,14Z)); PA(20:5(5Z,8Z,11Z,14Z,16E)-OH(18R)/20:4(8Z,11Z,14Z,17Z)); PA(20:5(5Z,8Z,11Z,14Z,16E)-OH(18R)/20:5(5Z,8Z,11Z,14Z,17Z)); PA(20:5(5Z,8Z,11Z,14Z,16E)-OH(18R)/21:0); PA(20:5(5Z,8Z,11Z,14Z,16E)-OH(18R)/22:0); PA(20:5(5Z,8Z,11Z,14Z,16E)-OH(18R)/22:1(13Z)); PA(20:5(5Z,8Z,11Z,14Z,16E)-OH(18R)/22:2(13Z,16Z)); PA(20:5(5Z,8Z,11Z,14Z,16E)-OH(18R)/22:4(7Z,10Z,13Z,16Z)); PA(20:5(5Z,8Z,11Z,14Z,16E)-OH(18R)/22:5(4Z,7Z,10Z,13Z,16Z)); PA(20:5(5Z,8Z,11Z,14Z,16E)-OH(18R)/22:5(7Z,10Z,13Z,16Z,19Z)); PA(20:5(5Z,8Z,11Z,14Z,16E)-OH(18R)/22:6(4Z,7Z,10Z,13Z,16Z,19Z)); PA(20:5(5Z,8Z,11Z,14Z,16E)-OH(18R)/24:0); PA(20:5(5Z,8Z,11Z,14Z,16E)-OH(18R)/24:1(15Z)); PA(20:5(5Z,8Z,11Z,14Z,16E)-OH(18R)/2:0); PA(20:5(5Z,8Z,11Z,14Z,16E)-OH(18R)/8:0); PA(20:5(5Z,8Z,11Z,14Z,16E)-OH(18R)/a-13:0); PA(20:5(5Z,8Z,11Z,14Z,16E)-OH(18R)/a-15:0); PA(20:5(5Z,8Z,11Z,14Z,16E)-OH(18R)/a-17:0); PA(20:5(5Z,8Z,11Z,14Z,16E)-OH(18R)/a-21:0); PA(20:5(5Z,8Z,11Z,14Z,16E)-OH(18R)/a-25:0); PA(20:5(5Z,8Z,11Z,14Z,16E)-OH(18R)/i-12:0); PA(20:5(5Z,8Z,11Z,14Z,16E)-OH(18R)/i-13:0); PA(20:5(5Z,8Z,11Z,14Z,16E)-OH(18R)/i-14:0); PA(20:5(5Z,8Z,11Z,14Z,16E)-OH(18R)/i-15:0); PA(20:5(5Z,8Z,11Z,14Z,16E)-OH(18R)/i-16:0); PA(20:5(5Z,8Z,11Z,14Z,16E)-OH(18R)/i-17:0); PA(20:5(5Z,8Z,11Z,14Z,16E)-OH(18R)/i-18:0); PA(20:5(5Z,8Z,11Z,14Z,16E)-OH(18R)/i-19:0); PA(20:5(5Z,8Z,11Z,14Z,16E)-OH(18R)/i-20:0); PA(20:5(5Z,8Z,11Z,14Z,16E)-OH(18R)/i-21:0); PA(20:5(5Z,8Z,11Z,14Z,16E)-OH(18R)/i-22:0); PA(20:5(5Z,8Z,11Z,14Z,16E)-OH(18R)/i-24:0); PA(20:5(5Z,8Z,11Z,14Z,16E)-OH(18R)/P-16:0); PA(20:5(5Z,8Z,11Z,14Z,17Z)/14:0); PA(20:5(5Z,8Z,11Z,14Z,17Z)/14:1(9Z)); PA(20:5(5Z,8Z,11Z,14Z,17Z)/15:0); PA(20:5(5Z,8Z,11Z,14Z,17Z)/16:0); PA(20:5(5Z,8Z,11Z,14Z,17Z)/16:1(9Z)); PA(20:5(5Z,8Z,11Z,14Z,17Z)/18:0); PA(20:5(5Z,8Z,11Z,14Z,17Z)/18:1(11Z)); PA(20:5(5Z,8Z,11Z,14Z,17Z)/18:1(12Z)-2OH(9,10)); PA(20:5(5Z,8Z,11Z,14Z,17Z)/18:1(12Z)-O(9S,10R)); PA(20:5(5Z,8Z,11Z,14Z,17Z)/18:1(9Z)); PA(20:5(5Z,8Z,11Z,14Z,17Z)/18:1(9Z)-O(12,13)); PA(20:5(5Z,8Z,11Z,14Z,17Z)/18:2(10E,12Z)+=O(9)); PA(20:5(5Z,8Z,11Z,14Z,17Z)/18:2(9Z,11E)+=O(13)); PA(20:5(5Z,8Z,11Z,14Z,17Z)/18:2(9Z,12Z)); PA(20:5(5Z,8Z,11Z,14Z,17Z)/18:3(10,12,15)-OH(9)); PA(20:5(5Z,8Z,11Z,14Z,17Z)/18:3(6Z,9Z,12Z)); PA(20:5(5Z,8Z,11Z,14Z,17Z)/18:3(9,11,15)-OH(13)); PA(20:5(5Z,8Z,11Z,14Z,17Z)/18:3(9Z,12Z,15Z)); PA(20:5(5Z,8Z,11Z,14Z,17Z)/18:4(6Z,9Z,12Z,15Z)); PA(20:5(5Z,8Z,11Z,14Z,17Z)/20:0); PA(20:5(5Z,8Z,11Z,14Z,17Z)/20:1(11Z)); PA(20:5(5Z,8Z,11Z,14Z,17Z)/20:2(11Z,14Z)); PA(20:5(5Z,8Z,11Z,14Z,17Z)/20:3(5Z,11Z,14Z)-O(8,9)); PA(20:5(5Z,8Z,11Z,14Z,17Z)/20:3(5Z,8Z,11Z)); PA(20:5(5Z,8Z,11Z,14Z,17Z)/20:3(5Z,8Z,11Z)-O(14R,15S)); PA(20:5(5Z,8Z,11Z,14Z,17Z)/20:3(5Z,8Z,14Z)-O(11S,12R)); PA(20:5(5Z,8Z,11Z,14Z,17Z)/20:3(6,8,11)-OH(5)); PA(20:5(5Z,8Z,11Z,14Z,17Z)/20:3(8Z,11Z,14Z)); PA(20:5(5Z,8Z,11Z,14Z,17Z)/20:3(8Z,11Z,14Z)-2OH(5,6)); PA(20:5(5Z,8Z,11Z,14Z,17Z)/20:3(8Z,11Z,14Z)-O(5,6)); PA(20:5(5Z,8Z,11Z,14Z,17Z)/20:4(5E,8Z,12Z,14Z)-OH(11R)); PA(20:5(5Z,8Z,11Z,14Z,17Z)/20:4(5Z,7E,11Z,14Z)-OH(9)); PA(20:5(5Z,8Z,11Z,14Z,17Z)/20:4(5Z,8Z,10E,14Z)-OH(12S)); PA(20:5(5Z,8Z,11Z,14Z,17Z)/20:4(5Z,8Z,11Z,13E)+=O(15)); PA(20:5(5Z,8Z,11Z,14Z,17Z)/20:4(5Z,8Z,11Z,13E)-OH(15S)); PA(20:5(5Z,8Z,11Z,14Z,17Z)/20:4(5Z,8Z,11Z,14Z)); PA(20:5(5Z,8Z,11Z,14Z,17Z)/20:4(5Z,8Z,11Z,14Z)-OH(16R)); PA(20:5(5Z,8Z,11Z,14Z,17Z)/20:4(5Z,8Z,11Z,14Z)-OH(17)); PA(20:5(5Z,8Z,11Z,14Z,17Z)/20:4(5Z,8Z,11Z,14Z)-OH(18R)); PA(20:5(5Z,8Z,11Z,14Z,17Z)/20:4(5Z,8Z,11Z,14Z)-OH(19S)); PA(20:5(5Z,8Z,11Z,14Z,17Z)/20:4(5Z,8Z,11Z,14Z)-OH(20)); PA(20:5(5Z,8Z,11Z,14Z,17Z)/20:4(6E,8Z,11Z,13E)-2OH(5S,15S)); PA(20:5(5Z,8Z,11Z,14Z,17Z)/20:4(6E,8Z,11Z,14Z)+=O(5)); PA(20:5(5Z,8Z,11Z,14Z,17Z)/20:4(6E,8Z,11Z,14Z)-OH(5S)); PA(20:5(5Z,8Z,11Z,14Z,17Z)/20:4(6Z,8E,10E,14Z)-2OH(5S,12R)); PA(20:5(5Z,8Z,11Z,14Z,17Z)/20:4(7E,9E,11Z,13E)-3OH(5S,6R,15S)); PA(20:5(5Z,8Z,11Z,14Z,17Z)/20:4(8Z,11Z,14Z,17Z)); PA(20:5(5Z,8Z,11Z,14Z,17Z)/20:4(8Z,11Z,14Z,17Z)-2OH(5S,6R)); PA(20:5(5Z,8Z,11Z,14Z,17Z)/20:5(5Z,8Z,10E,14Z,17Z)-OH(12)); PA(20:5(5Z,8Z,11Z,14Z,17Z)/20:5(5Z,8Z,11Z,14Z,16E)-OH(18)); PA(20:5(5Z,8Z,11Z,14Z,17Z)/20:5(5Z,8Z,11Z,14Z,16E)-OH(18R)); PA(20:5(5Z,8Z,11Z,14Z,17Z)/20:5(5Z,8Z,11Z,14Z,17Z)); PA(20:5(5Z,8Z,11Z,14Z,17Z)/20:5(6E,8Z,11Z,14Z,17Z)-OH(5)); PA(20:5(5Z,8Z,11Z,14Z,17Z)/20:5(7Z,9Z,11E,13E,17Z)-3OH(5,6,15)); PA(20:5(5Z,8Z,11Z,14Z,17Z)/22:0); PA(20:5(5Z,8Z,11Z,14Z,17Z)/22:1(13Z)); PA(20:5(5Z,8Z,11Z,14Z,17Z)/22:2(13Z,16Z)); PA(20:5(5Z,8Z,11Z,14Z,17Z)/22:4(7Z,10Z,13Z,16Z)); PA(20:5(5Z,8Z,11Z,14Z,17Z)/22:5(4Z,7Z,10Z,13Z,16Z)); PA(20:5(5Z,8Z,11Z,14Z,17Z)/22:5(4Z,7Z,10Z,13Z,19Z)-O(16,17)); PA(20:5(5Z,8Z,11Z,14Z,17Z)/22:5(7Z,10Z,13Z,16Z,19Z)); PA(20:5(5Z,8Z,11Z,14Z,17Z)/22:6(4Z,7Z,10Z,12E,16Z,19Z)-OH(14)); PA(20:5(5Z,8Z,11Z,14Z,17Z)/22:6(4Z,7Z,10Z,13E,15E,19Z)-OH(17)); PA(20:5(5Z,8Z,11Z,14Z,17Z)/22:6(4Z,7Z,10Z,13Z,16Z,19Z)); PA(20:5(5Z,8Z,11Z,14Z,17Z)/22:6(4Z,7Z,11E,13Z,15E,19Z)-2OH(10S,17)); PA(20:5(5Z,8Z,11Z,14Z,17Z)/22:6(4Z,8Z,10Z,13Z,16Z,19Z)-OH(7)); PA(20:5(5Z,8Z,11Z,14Z,17Z)/22:6(5Z,7Z,10Z,13Z,16Z,19Z)-OH(4)); PA(20:5(5Z,8Z,11Z,14Z,17Z)/22:6(5Z,8E,10Z,13Z,15E,19Z)-2OH(7S, 17S)); PA(20:5(5Z,8Z,11Z,14Z,17Z)/24:0); PA(20:5(5Z,8Z,11Z,14Z,17Z)/24:1(15Z)); PA(20:5(5Z,8Z,11Z,14Z,17Z)/5-iso PGF2VI); PA(20:5(5Z,8Z,11Z,14Z,17Z)/6 keto-PGF1alpha); PA(20:5(5Z,8Z,11Z,14Z,17Z)/LTE4); PA(20:5(5Z,8Z,11Z,14Z,17Z)/PGD1); PA(20:5(5Z,8Z,11Z,14Z,17Z)/PGD2); PA(20:5(5Z,8Z,11Z,14Z,17Z)/PGE1); PA(20:5(5Z,8Z,11Z,14Z,17Z)/PGE2); PA(20:5(5Z,8Z,11Z,14Z,17Z)/PGF1alpha); PA(20:5(5Z,8Z,11Z,14Z,17Z)/PGF2alpha); PA(20:5(5Z,8Z,11Z,14Z,17Z)/PGJ2); PA(20:5(5Z,8Z,11Z,14Z,17Z)/TXB2); PA(20:5(6E,8Z,11Z,14Z,17Z)-OH(5)/10:0); PA(20:5(6E,8Z,11Z,14Z,17Z)-OH(5)/12:0); PA(20:5(6E,8Z,11Z,14Z,17Z)-OH(5)/13:0); PA(20:5(6E,8Z,11Z,14Z,17Z)-OH(5)/14:0); PA(20:5(6E,8Z,11Z,14Z,17Z)-OH(5)/14:1(9Z)); PA(20:5(6E,8Z,11Z,14Z,17Z)-OH(5)/15:0); PA(20:5(6E,8Z,11Z,14Z,17Z)-OH(5)/16:0); PA(20:5(6E,8Z,11Z,14Z,17Z)-OH(5)/16:1(9Z)); PA(20:5(6E,8Z,11Z,14Z,17Z)-OH(5)/17:0); PA(20:5(6E,8Z,11Z,14Z,17Z)-OH(5)/18:0); PA(20:5(6E,8Z,11Z,14Z,17Z)-OH(5)/18:1(11Z)); PA(20:5(6E,8Z,11Z,14Z,17Z)-OH(5)/18:1(9Z)); PA(20:5(6E,8Z,11Z,14Z,17Z)-OH(5)/18:2(9Z,11Z)); PA(20:5(6E,8Z,11Z,14Z,17Z)-OH(5)/18:2(9Z,12Z)); PA(20:5(6E,8Z,11Z,14Z,17Z)-OH(5)/18:3(6Z,9Z,12Z)); PA(20:5(6E,8Z,11Z,14Z,17Z)-OH(5)/18:3(9Z,12Z,15Z)); PA(20:5(6E,8Z,11Z,14Z,17Z)-OH(5)/18:4(6Z,9Z,12Z,15Z)); PA(20:5(6E,8Z,11Z,14Z,17Z)-OH(5)/19:0); PA(20:5(6E,8Z,11Z,14Z,17Z)-OH(5)/19:2(10Z,13Z)); PA(20:5(6E,8Z,11Z,14Z,17Z)-OH(5)/20:0); PA(20:5(6E,8Z,11Z,14Z,17Z)-OH(5)/20:1(11Z)); PA(20:5(6E,8Z,11Z,14Z,17Z)-OH(5)/20:2(11Z,14Z)); PA(20:5(6E,8Z,11Z,14Z,17Z)-OH(5)/20:3(5Z,8Z,11Z)); PA(20:5(6E,8Z,11Z,14Z,17Z)-OH(5)/20:3(8Z,11Z,14Z)); PA(20:5(6E,8Z,11Z,14Z,17Z)-OH(5)/20:4(5Z,8Z,11Z,14Z)); PA(20:5(6E,8Z,11Z,14Z,17Z)-OH(5)/20:4(8Z,11Z,14Z,17Z)); PA(20:5(6E,8Z,11Z,14Z,17Z)-OH(5)/20:5(5Z,8Z,11Z,14Z,17Z)); PA(20:5(6E,8Z,11Z,14Z,17Z)-OH(5)/21:0); PA(20:5(6E,8Z,11Z,14Z,17Z)-OH(5)/22:0); PA(20:5(6E,8Z,11Z,14Z,17Z)-OH(5)/22:1(13Z)); PA(20:5(6E,8Z,11Z,14Z,17Z)-OH(5)/22:2(13Z,16Z)); PA(20:5(6E,8Z,11Z,14Z,17Z)-OH(5)/22:4(7Z,10Z,13Z,16Z)); PA(20:5(6E,8Z,11Z,14Z,17Z)-OH(5)/22:5(4Z,7Z,10Z,13Z,16Z)); PA(20:5(6E,8Z,11Z,14Z,17Z)-OH(5)/22:5(7Z,10Z,13Z,16Z,19Z)); PA(20:5(6E,8Z,11Z,14Z,17Z)-OH(5)/22:6(4Z,7Z,10Z,13Z,16Z,19Z)); PA(20:5(6E,8Z,11Z,14Z,17Z)-OH(5)/24:0); PA(20:5(6E,8Z,11Z,14Z,17Z)-OH(5)/24:1(15Z)); PA(20:5(6E,8Z,11Z,14Z,17Z)-OH(5)/2:0); PA(20:5(6E,8Z,11Z,14Z,17Z)-OH(5)/8:0); PA(20:5(6E,8Z,11Z,14Z,17Z)-OH(5)/a-13:0); PA(20:5(6E,8Z,11Z,14Z,17Z)-OH(5)/a-15:0); PA(20:5(6E,8Z,11Z,14Z,17Z)-OH(5)/a-17:0); PA(20:5(6E,8Z,11Z,14Z,17Z)-OH(5)/a-21:0); PA(20:5(6E,8Z,11Z,14Z,17Z)-OH(5)/a-25:0); PA(20:5(6E,8Z,11Z,14Z,17Z)-OH(5)/i-12:0); PA(20:5(6E,8Z,11Z,14Z,17Z)-OH(5)/i-13:0); PA(20:5(6E,8Z,11Z,14Z,17Z)-OH(5)/i-14:0); PA(20:5(6E,8Z,11Z,14Z,17Z)-OH(5)/i-15:0); PA(20:5(6E,8Z,11Z,14Z,17Z)-OH(5)/i-16:0); PA(20:5(6E,8Z,11Z,14Z,17Z)-OH(5)/i-17:0); PA(20:5(6E,8Z,11Z,14Z,17Z)-OH(5)/i-18:0); PA(20:5(6E,8Z,11Z,14Z,17Z)-OH(5)/i-19:0); PA(20:5(6E,8Z,11Z,14Z,17Z)-OH(5)/i-20:0); PA(20:5(6E,8Z,11Z,14Z,17Z)-OH(5)/i-21:0); PA(20:5(6E,8Z,11Z,14Z,17Z)-OH(5)/i-22:0); PA(20:5(6E,8Z,11Z,14Z,17Z)-OH(5)/i-24:0); PA(20:5(6E,8Z,11Z,14Z,17Z)-OH(5)/P-16:0); PA(20:5(7Z,9Z,11E,13E,17Z)-3OH(5,6,15)/10:0); PA(20:5(7Z,9Z,11E,13E,17Z)-3OH(5,6,15)/12:0); PA(20:5(7Z,9Z,11E,13E,17Z)-3OH(5,6,15)/13:0); PA(20:5(7Z,9Z,11E,13E,17Z)-3OH(5,6,15)/14:0); PA(20:5(7Z,9Z,11E,13E,17Z)-3OH(5,6,15)/14:1(9Z)); PA(20:5(7Z,9Z,11E,13E,17Z)-3OH(5,6,15)/15:0); PA(20:5(7Z,9Z,11E,13E,17Z)-3OH(5,6,15)/16:0); PA(20:5(7Z,9Z,11E,13E,17Z)-3OH(5,6,15)/16:1(9Z)); PA(20:5(7Z,9Z,11E,13E,17Z)-3OH(5,6,15)/17:0); PA(20:5(7Z,9Z,11E,13E,17Z)-3OH(5,6,15)/18:0); PA(20:5(7Z,9Z,11E,13E,17Z)-3OH(5,6,15)/18:1(11Z)); PA(20:5(7Z,9Z,11E,13E,17Z)-3OH(5,6,15)/18:1(9Z)); PA(20:5(7Z,9Z,11E,13E,17Z)-3OH(5,6,15)/18:2(9Z,11Z)); PA(20:5(7Z,9Z,11E,13E,17Z)-3OH(5,6,15)/18:2(9Z,12Z)); PA(20:5(7Z,9Z,11E,13E,17Z)-3OH(5,6,15)/18:3(6Z,9Z,12Z)); PA(20:5(7Z,9Z,11E,13E,17Z)-3OH(5,6,15)/18:3(9Z,12Z,15Z)); PA(20:5(7Z,9Z,11E,13E,17Z)-3OH(5,6,15)/18:4(6Z,9Z,12Z,15Z)); PA(20:5(7Z,9Z,11E,13E,17Z)-3OH(5,6,15)/19:0); PA(20:5(7Z,9Z,11E,13E,17Z)-3OH(5,6,15)/19:2(10Z,13Z)); PA(20:5(7Z,9Z,11E,13E,17Z)-3OH(5,6,15)/20:0); PA(20:5(7Z,9Z,11E,13E,17Z)-3OH(5,6,15)/20:1(11Z)); PA(20:5(7Z,9Z,11E,13E,17Z)-3OH(5,6,15)/20:2(11Z,14Z)); PA(20:5(7Z,9Z,11E,13E,17Z)-3OH(5,6,15)/20:3(5Z,8Z,11Z)); PA(20:5(7Z,9Z,11E,13E,17Z)-3OH(5,6,15)/20:3(8Z,11Z,14Z)); PA(20:5(7Z,9Z,11E,13E,17Z)-3OH(5,6,15)/20:4(5Z,8Z,11Z,14Z)); PA(20:5(7Z,9Z,11E,13E,17Z)-3OH(5,6,15)/20:4(8Z,11Z,14Z,17Z)); PA(20:5(7Z,9Z,11E,13E,17Z)-3OH(5,6,15)/20:5(5Z,8Z,11Z,14Z,17Z)); PA(20:5(7Z,9Z,11E,13E,17Z)-3OH(5,6,15)/21:0); PA(20:5(7Z,9Z,11E,13E,17Z)-3OH(5,6,15)/22:0); PA(20:5(7Z,9Z,11E,13E,17Z)-3OH(5,6,15)/22:1(13Z)); PA(20:5(7Z,9Z,11E,13E,17Z)-3OH(5,6,15)/22:2(13Z,16Z)); PA(20:5(7Z,9Z,11E,13E,17Z)-3OH(5,6,15)/22:4(7Z,10Z,13Z,16Z)); PA(20:5(7Z,9Z,11E,13E,17Z)-3OH(5,6,15)/22:5(4Z,7Z,10Z,13Z,16Z)); PA(20:5(7Z,9Z,11E,13E,17Z)-3OH(5,6,15)/22:5(7Z,10Z,13Z,16Z,19Z)); PA(20:5(7Z,9Z,11E,13E,17Z)-3OH(5,6,15)/22:6(4Z,7Z,10Z,13Z,16Z,19Z)); PA(20:5(7Z,9Z,11E,13E,17Z)-3OH(5,6,15)/24:0); PA(20:5(7Z,9Z,11E,13E,17Z)-3OH(5,6,15)/24:1(15Z)); PA(20:5(7Z,9Z,11E,13E,17Z)-3OH(5,6,15)/2:0); PA(20:5(7Z,9Z,11E,13E,17Z)-3OH(5,6,15)/8:0); PA(20:5(7Z,9Z,11E,13E,17Z)-3OH(5,6,15)/a-13:0); PA(20:5(7Z,9Z,11E,13E,17Z)-3OH(5,6,15)/a-15:0); PA(20:5(7Z,9Z,11E,13E,17Z)-3OH(5,6,15)/a-17:0); PA(20:5(7Z,9Z,11E,13E,17Z)-3OH(5,6,15)/a-21:0); PA(20:5(7Z,9Z,11E,13E,17Z)-3OH(5,6,15)/a-25:0); PA(20:5(7Z,9Z,11E,13E,17Z)-3OH(5,6,15)/i-12:0); PA(20:5(7Z,9Z,11E,13E,17Z)-3OH(5,6,15)/i-13:0); PA(20:5(7Z,9Z,11E,13E,17Z)-3OH(5,6,15)/i-14:0); PA(20:5(7Z,9Z,11E,13E,17Z)-3OH(5,6,15)/i-15:0); PA(20:5(7Z,9Z,11E,13E,17Z)-3OH(5,6,15)/i-16:0); PA(20:5(7Z,9Z,11E,13E,17Z)-3OH(5,6,15)/i-17:0); PA(20:5(7Z,9Z,11E,13E,17Z)-3OH(5,6,15)/i-18:0); PA(20:5(7Z,9Z,11E,13E,17Z)-3OH(5,6,15)/i-19:0); PA(20:5(7Z,9Z,11E,13E,17Z)-3OH(5,6,15)/i-20:0); PA(20:5(7Z,9Z,11E,13E,17Z)-3OH(5,6,15)/i-21:0); PA(20:5(7Z,9Z,11E,13E,17Z)-3OH(5,6,15)/i-22:0); PA(20:5(7Z,9Z,11E,13E,17Z)-3OH(5,6,15)/i-24:0); PA(20:5(7Z,9Z,11E,13E,17Z)-3OH(5,6,15)/P-16:0); PA(21:0/10:0); PA(21:0/12:0); PA(21:0/13:0); PA(21:0/14:0); PA(21:0/15:0); PA(21:0/16:0); PA(21:0/17:0); PA(21:0/18:0); PA(21:0/18:1(12Z)-2OH(9,10)); PA(21:0/18:1(12Z)-O(9S,10R)); PA(21:0/18:1(9Z)-O(12,13)); PA(21:0/18:2(10E,12Z)+=O(9)); PA(21:0/18:2(9Z,11E)+=O(13)); PA(21:0/18:3(10,12,15)-OH(9)); PA(21:0/18:3(9,11,15)-OH(13)); PA(21:0/19:0); PA(21:0/20:0); PA(21:0/20:3(5Z,11Z,14Z)-O(8,9)); PA(21:0/20:3(5Z,8Z,11Z)-O(14R,15S)); PA(21:0/20:3(5Z,8Z,14Z)-O(11S,12R)); PA(21:0/20:3(6,8,11)-OH(5)); PA(21:0/20:3(8Z,11Z,14Z)-2OH(5,6)); PA(21:0/20:3(8Z,11Z,14Z)-O(5,6)); PA(21:0/20:4(5E,8Z,12Z,14Z)-OH(11R)); PA(21:0/20:4(5Z,7E,11Z,14Z)-OH(9)); PA(21:0/20:4(5Z,8Z,10E,14Z)-OH(12S)); PA(21:0/20:4(5Z,8Z,11Z,13E)+=O(15)); PA(21:0/20:4(5Z,8Z,11Z,13E)-OH(15S)); PA(21:0/20:4(5Z,8Z,11Z,14Z)-OH(16R)); PA(21:0/20:4(5Z,8Z,11Z,14Z)-OH(17)); PA(21:0/20:4(5Z,8Z,11Z,14Z)-OH(18R)); PA(21:0/20:4(5Z,8Z,11Z,14Z)-OH(19S)); PA(21:0/20:4(5Z,8Z,11Z,14Z)-OH(20)); PA(21:0/20:4(6E,8Z,11Z,13E)-2OH(5S,15S)); PA(21:0/20:4(6E,8Z,11Z,14Z)+=O(5)); PA(21:0/20:4(6E,8Z,11Z,14Z)-OH(5S)); PA(21:0/20:4(6Z,8E,10E,14Z)-2OH(5S,12R)); PA(21:0/20:4(7E,9E,11Z,13E)-3OH(5S,6R,15S)); PA(21:0/20:4(8Z,11Z,14Z,17Z)-2OH(5S,6R)); PA(21:0/20:5(5Z,8Z,10E,14Z,17Z)-OH(12)); PA(21:0/20:5(5Z,8Z,11Z,14Z,16E)-OH(18)); PA(21:0/20:5(5Z,8Z,11Z,14Z,16E)-OH(18R)); PA(21:0/20:5(6E,8Z,11Z,14Z,17Z)-OH(5)); PA(21:0/20:5(7Z,9Z,11E,13E,17Z)-3OH(5,6,15)); PA(21:0/21:0); PA(21:0/22:0); PA(21:0/22:5(4Z,7Z,10Z,13Z,19Z)-O(16,17)); PA(21:0/22:6(4Z,7Z,10Z,12E,16Z,19Z)-OH(14)); PA(21:0/22:6(4Z,7Z,11E,13Z,15E,19Z)-2OH(10S,17)); PA(21:0/22:6(4Z,8Z,10Z,13Z,16Z,19Z)-OH(7)); PA(21:0/22:6(5Z,7Z,10Z,13Z,16Z,19Z)-OH(4)); PA(21:0/22:6(5Z,8E,10Z,13Z,15E,19Z)-2OH(7S, 17S)); PA(21:0/5-iso PGF2VI); PA(21:0/6 keto-PGF1alpha); PA(21:0/8:0); PA(21:0/a-13:0); PA(21:0/a-15:0); PA(21:0/a-17:0); PA(21:0/a-21:0); PA(21:0/a-25:0); PA(21:0/i-12:0); PA(21:0/i-13:0); PA(21:0/i-14:0); PA(21:0/i-15:0); PA(21:0/i-16:0); PA(21:0/i-17:0); PA(21:0/i-18:0); PA(21:0/i-19:0); PA(21:0/i-20:0); PA(21:0/i-21:0); PA(21:0/i-22:0); PA(21:0/i-24:0); PA(21:0/LTE4); PA(21:0/PGD1); PA(21:0/PGD2); PA(21:0/PGE1); PA(21:0/PGE2); PA(21:0/PGF1alpha); PA(21:0/PGF2alpha); PA(21:0/PGJ2); PA(21:0/TXB2); PA(22:0/10:0); PA(22:0/12:0); PA(22:0/13:0); PA(22:0/14:0); PA(22:0/14:1(9Z)); PA(22:0/15:0); PA(22:0/16:0); PA(22:0/16:1(9Z)); PA(22:0/17:0); PA(22:0/18:0); PA(22:0/18:1(11Z)); PA(22:0/18:1(12Z)-2OH(9,10)); PA(22:0/18:1(12Z)-O(9S,10R)); PA(22:0/18:1(9Z)); PA(22:0/18:1(9Z)-O(12,13)); PA(22:0/18:2(10E,12Z)+=O(9)); PA(22:0/18:2(9Z,11E)+=O(13)); PA(22:0/18:2(9Z,12Z)); PA(22:0/18:3(10,12,15)-OH(9)); PA(22:0/18:3(6Z,9Z,12Z)); PA(22:0/18:3(9,11,15)-OH(13)); PA(22:0/18:3(9Z,12Z,15Z)); PA(22:0/18:4(6Z,9Z,12Z,15Z)); PA(22:0/19:0); PA(22:0/20:0); PA(22:0/20:1(11Z)); PA(22:0/20:2(11Z,14Z)); PA(22:0/20:3(5Z,11Z,14Z)-O(8,9)); PA(22:0/20:3(5Z,8Z,11Z)); PA(22:0/20:3(5Z,8Z,11Z)-O(14R,15S)); PA(22:0/20:3(5Z,8Z,14Z)-O(11S,12R)); PA(22:0/20:3(6,8,11)-OH(5)); PA(22:0/20:3(8Z,11Z,14Z)); PA(22:0/20:3(8Z,11Z,14Z)-2OH(5,6)); PA(22:0/20:3(8Z,11Z,14Z)-O(5,6)); PA(22:0/20:4(5E,8Z,12Z,14Z)-OH(11R)); PA(22:0/20:4(5Z,7E,11Z,14Z)-OH(9)); PA(22:0/20:4(5Z,8Z,10E,14Z)-OH(12S)); PA(22:0/20:4(5Z,8Z,11Z,13E)+=O(15)); PA(22:0/20:4(5Z,8Z,11Z,13E)-OH(15S)); PA(22:0/20:4(5Z,8Z,11Z,14Z)); PA(22:0/20:4(5Z,8Z,11Z,14Z)-OH(16R)); PA(22:0/20:4(5Z,8Z,11Z,14Z)-OH(17)); PA(22:0/20:4(5Z,8Z,11Z,14Z)-OH(18R)); PA(22:0/20:4(5Z,8Z,11Z,14Z)-OH(19S)); PA(22:0/20:4(5Z,8Z,11Z,14Z)-OH(20)); PA(22:0/20:4(6E,8Z,11Z,13E)-2OH(5S,15S)); PA(22:0/20:4(6E,8Z,11Z,14Z)+=O(5)); PA(22:0/20:4(6E,8Z,11Z,14Z)-OH(5S)); PA(22:0/20:4(6Z,8E,10E,14Z)-2OH(5S,12R)); PA(22:0/20:4(7E,9E,11Z,13E)-3OH(5S,6R,15S)); PA(22:0/20:4(8Z,11Z,14Z,17Z)); PA(22:0/20:4(8Z,11Z,14Z,17Z)-2OH(5S,6R)); PA(22:0/20:5(5Z,8Z,10E,14Z,17Z)-OH(12)); PA(22:0/20:5(5Z,8Z,11Z,14Z,16E)-OH(18)); PA(22:0/20:5(5Z,8Z,11Z,14Z,16E)-OH(18R)); PA(22:0/20:5(5Z,8Z,11Z,14Z,17Z)); PA(22:0/20:5(6E,8Z,11Z,14Z,17Z)-OH(5)); PA(22:0/20:5(7Z,9Z,11E,13E,17Z)-3OH(5,6,15)); PA(22:0/21:0); PA(22:0/22:0); PA(22:0/22:1(13Z)); PA(22:0/22:2(13Z,16Z)); PA(22:0/22:4(7Z,10Z,13Z,16Z)); PA(22:0/22:5(4Z,7Z,10Z,13Z,16Z)); PA(22:0/22:5(4Z,7Z,10Z,13Z,19Z)-O(16,17)); PA(22:0/22:5(7Z,10Z,13Z,16Z,19Z)); PA(22:0/22:6(4Z,7Z,10Z,12E,16Z,19Z)-OH(14)); PA(22:0/22:6(4Z,7Z,10Z,13E,15E,19Z)-OH(17)); PA(22:0/22:6(4Z,7Z,10Z,13Z,16Z,19Z)); PA(22:0/22:6(4Z,7Z,11E,13Z,15E,19Z)-2OH(10S,17)); PA(22:0/22:6(4Z,8Z,10Z,13Z,16Z,19Z)-OH(7)); PA(22:0/22:6(5Z,7Z,10Z,13Z,16Z,19Z)-OH(4)); PA(22:0/22:6(5Z,8E,10Z,13Z,15E,19Z)-2OH(7S, 17S)); PA(22:0/24:0); PA(22:0/24:1(15Z)); PA(22:0/5-iso PGF2VI); PA(22:0/6 keto-PGF1alpha); PA(22:0/8:0); PA(22:0/a-13:0); PA(22:0/a-15:0); PA(22:0/a-17:0); PA(22:0/a-21:0); PA(22:0/a-25:0); PA(22:0/i-12:0); PA(22:0/i-13:0); PA(22:0/i-14:0); PA(22:0/i-15:0); PA(22:0/i-16:0); PA(22:0/i-17:0); PA(22:0/i-18:0); PA(22:0/i-19:0); PA(22:0/i-20:0); PA(22:0/i-21:0); PA(22:0/i-22:0); PA(22:0/i-24:0); PA(22:0/LTE4); PA(22:0/PGD1); PA(22:0/PGD2); PA(22:0/PGE1); PA(22:0/PGE2); PA(22:0/PGF1alpha); PA(22:0/PGF2alpha); PA(22:0/PGJ2); PA(22:0/TXB2); PA(22:1(13Z)/14:0); PA(22:1(13Z)/14:1(9Z)); PA(22:1(13Z)/15:0); PA(22:1(13Z)/16:0); PA(22:1(13Z)/16:1(9Z)); PA(22:1(13Z)/18:0); PA(22:1(13Z)/18:1(11Z)); PA(22:1(13Z)/18:1(12Z)-2OH(9,10)); PA(22:1(13Z)/18:1(12Z)-O(9S,10R)); PA(22:1(13Z)/18:1(9Z)); PA(22:1(13Z)/18:1(9Z)-O(12,13)); PA(22:1(13Z)/18:2(10E,12Z)+=O(9)); PA(22:1(13Z)/18:2(9Z,11E)+=O(13)); PA(22:1(13Z)/18:2(9Z,12Z)); PA(22:1(13Z)/18:3(10,12,15)-OH(9)); PA(22:1(13Z)/18:3(6Z,9Z,12Z)); PA(22:1(13Z)/18:3(9,11,15)-OH(13)); PA(22:1(13Z)/18:3(9Z,12Z,15Z)); PA(22:1(13Z)/18:4(6Z,9Z,12Z,15Z)); PA(22:1(13Z)/19:2(10Z,13Z)); PA(22:1(13Z)/20:0); PA(22:1(13Z)/20:1(11Z)); PA(22:1(13Z)/20:2(11Z,14Z)); PA(22:1(13Z)/20:3(5Z,11Z,14Z)-O(8,9)); PA(22:1(13Z)/20:3(5Z,8Z,11Z)); PA(22:1(13Z)/20:3(5Z,8Z,11Z)-O(14R,15S)); PA(22:1(13Z)/20:3(5Z,8Z,14Z)-O(11S,12R)); PA(22:1(13Z)/20:3(6,8,11)-OH(5)); PA(22:1(13Z)/20:3(8Z,11Z,14Z)); PA(22:1(13Z)/20:3(8Z,11Z,14Z)-2OH(5,6)); PA(22:1(13Z)/20:3(8Z,11Z,14Z)-O(5,6)); PA(22:1(13Z)/20:4(5E,8Z,12Z,14Z)-OH(11R)); PA(22:1(13Z)/20:4(5Z,7E,11Z,14Z)-OH(9)); PA(22:1(13Z)/20:4(5Z,8Z,10E,14Z)-OH(12S)); PA(22:1(13Z)/20:4(5Z,8Z,11Z,13E)+=O(15)); PA(22:1(13Z)/20:4(5Z,8Z,11Z,13E)-OH(15S)); PA(22:1(13Z)/20:4(5Z,8Z,11Z,14Z)); PA(22:1(13Z)/20:4(5Z,8Z,11Z,14Z)-OH(16R)); PA(22:1(13Z)/20:4(5Z,8Z,11Z,14Z)-OH(17)); PA(22:1(13Z)/20:4(5Z,8Z,11Z,14Z)-OH(18R)); PA(22:1(13Z)/20:4(5Z,8Z,11Z,14Z)-OH(19S)); PA(22:1(13Z)/20:4(5Z,8Z,11Z,14Z)-OH(20)); PA(22:1(13Z)/20:4(6E,8Z,11Z,13E)-2OH(5S,15S)); PA(22:1(13Z)/20:4(6E,8Z,11Z,14Z)+=O(5)); PA(22:1(13Z)/20:4(6E,8Z,11Z,14Z)-OH(5S)); PA(22:1(13Z)/20:4(6Z,8E,10E,14Z)-2OH(5S,12R)); PA(22:1(13Z)/20:4(7E,9E,11Z,13E)-3OH(5S,6R,15S)); PA(22:1(13Z)/20:4(8Z,11Z,14Z,17Z)); PA(22:1(13Z)/20:4(8Z,11Z,14Z,17Z)-2OH(5S,6R)); PA(22:1(13Z)/20:5(5Z,8Z,10E,14Z,17Z)-OH(12)); PA(22:1(13Z)/20:5(5Z,8Z,11Z,14Z,16E)-OH(18)); PA(22:1(13Z)/20:5(5Z,8Z,11Z,14Z,16E)-OH(18R)); PA(22:1(13Z)/20:5(5Z,8Z,11Z,14Z,17Z)); PA(22:1(13Z)/20:5(6E,8Z,11Z,14Z,17Z)-OH(5)); PA(22:1(13Z)/20:5(7Z,9Z,11E,13E,17Z)-3OH(5,6,15)); PA(22:1(13Z)/22:0); PA(22:1(13Z)/22:1(13Z)); PA(22:1(13Z)/22:2(13Z,16Z)); PA(22:1(13Z)/22:4(7Z,10Z,13Z,16Z)); PA(22:1(13Z)/22:5(4Z,7Z,10Z,13Z,16Z)); PA(22:1(13Z)/22:5(4Z,7Z,10Z,13Z,19Z)-O(16,17)); PA(22:1(13Z)/22:5(7Z,10Z,13Z,16Z,19Z)); PA(22:1(13Z)/22:6(4Z,7Z,10Z,12E,16Z,19Z)-OH(14)); PA(22:1(13Z)/22:6(4Z,7Z,10Z,13E,15E,19Z)-OH(17)); PA(22:1(13Z)/22:6(4Z,7Z,10Z,13Z,16Z,19Z)); PA(22:1(13Z)/22:6(4Z,7Z,11E,13Z,15E,19Z)-2OH(10S,17)); PA(22:1(13Z)/22:6(4Z,8Z,10Z,13Z,16Z,19Z)-OH(7)); PA(22:1(13Z)/22:6(5Z,7Z,10Z,13Z,16Z,19Z)-OH(4)); PA(22:1(13Z)/22:6(5Z,8E,10Z,13Z,15E,19Z)-2OH(7S, 17S)); PA(22:1(13Z)/24:0); PA(22:1(13Z)/24:1(15Z)); PA(22:1(13Z)/5-iso PGF2VI); PA(22:1(13Z)/6 keto-PGF1alpha); PA(22:1(13Z)/LTE4); PA(22:1(13Z)/PGD1); PA(22:1(13Z)/PGD2); PA(22:1(13Z)/PGE1); PA(22:1(13Z)/PGE2); PA(22:1(13Z)/PGF1alpha); PA(22:1(13Z)/PGF2alpha); PA(22:1(13Z)/PGJ2); PA(22:1(13Z)/TXB2); PA(22:2(13Z,16Z)/14:0); PA(22:2(13Z,16Z)/14:1(9Z)); PA(22:2(13Z,16Z)/15:0); PA(22:2(13Z,16Z)/16:0); PA(22:2(13Z,16Z)/16:1(9Z)); PA(22:2(13Z,16Z)/18:0); PA(22:2(13Z,16Z)/18:1(11Z)); PA(22:2(13Z,16Z)/18:1(12Z)-2OH(9,10)); PA(22:2(13Z,16Z)/18:1(12Z)-O(9S,10R)); PA(22:2(13Z,16Z)/18:1(9Z)); PA(22:2(13Z,16Z)/18:1(9Z)-O(12,13)); PA(22:2(13Z,16Z)/18:2(10E,12Z)+=O(9)); PA(22:2(13Z,16Z)/18:2(9Z,11E)+=O(13)); PA(22:2(13Z,16Z)/18:2(9Z,12Z)); PA(22:2(13Z,16Z)/18:3(10,12,15)-OH(9)); PA(22:2(13Z,16Z)/18:3(6Z,9Z,12Z)); PA(22:2(13Z,16Z)/18:3(9,11,15)-OH(13)); PA(22:2(13Z,16Z)/18:3(9Z,12Z,15Z)); PA(22:2(13Z,16Z)/18:4(6Z,9Z,12Z,15Z)); PA(22:2(13Z,16Z)/20:0); PA(22:2(13Z,16Z)/20:1(11Z)); PA(22:2(13Z,16Z)/20:2(11Z,14Z)); PA(22:2(13Z,16Z)/20:3(5Z,11Z,14Z)-O(8,9)); PA(22:2(13Z,16Z)/20:3(5Z,8Z,11Z)); PA(22:2(13Z,16Z)/20:3(5Z,8Z,11Z)-O(14R,15S)); PA(22:2(13Z,16Z)/20:3(5Z,8Z,14Z)-O(11S,12R)); PA(22:2(13Z,16Z)/20:3(6,8,11)-OH(5)); PA(22:2(13Z,16Z)/20:3(8Z,11Z,14Z)); PA(22:2(13Z,16Z)/20:3(8Z,11Z,14Z)-2OH(5,6))